One subsystem of 1134454.3 (emmamglass/ProbioticsAndWomensHealth), a genome-scale metabolic model of Cutibacterium acnes HL096PA1: 11 reactions and 23 genes.
The model file names no subsystems; reactions are grouped by the subsystem or pathway that their identifiers have in BiGG, VMH, KEGG or MetaCyc, so a group may be only a fragment of its pathway.
Gene identifiers with a prefix, such as sno:Snov_3533, appear to be sequence matches in KEGG and can belong to other species.

1. Oxalate Decarboxylase, EC 4.1.1.2
   Oxalate + H+ -> CO2 + Formate  (cytosol)
   Genes: sno:Snov_3533

2. Nad+ Oxidoreductase, EC 1.17.1.9, 1.2.1.2
   Formate + NAD -> NADH + CO2  (cytosol)
   Genes: ttr:Tter_1538 or dsf:UWK_01281 or pfla:Pflav_032410

3. Formyltetrahydrofolate Hydrolase, EC 3.5.1.10
   H2O + 10-Formyltetrahydrofolate <-> Formate + H+ + Tetrahydrofolate  (cytosol)
   Genes: pac:PPA1739

4. Aminomethyltransferase, EC 1.4.4.2, 1.8.1.4, 2.1.2.10
   NAD + Glycine + Tetrahydrofolate <-> NADH + CO2 + NH3 + 5-10-Methylenetetrahydrofolate  (cytosol)
   Genes: pak:HMPREF0675_3811 or pak:HMPREF0675_4290 or pak:HMPREF0675_3810 or pak:HMPREF0675_4146 or dru:Desru_3401 or naj:B1756_10535 or pak:HMPREF0675_3812 or mac:MA_1652

5. 2-Keto-4-Hydroxyglutaric Aldolase, EC 4.1.3.16, 4.1.3.42
   4-Hydroxy-2-oxoglutarate <-> Pyruvate + Glyoxalate  (cytosol)
   Genes: pak:HMPREF0675_5194 or pak:HMPREF0675_3412

6. Glycolate dehydrogenase (NAD), EC 1.1.1.26, 1.1.1.29, 1.1.99.14
   Glycolate + NAD <-> Glyoxalate + NADH + H+  (cytosol)
   Genes: pak:HMPREF0675_5326

7. CAT, EC 1.11.1.21, 1.11.1.6
   2 H2O2 -> 2 H2O + O2  (cytosol)
   Genes: pach:PAGK_0097

8. (2S)-ethylmalonyl-CoA epimerase, EC 5.1.99.1
   Ethylmalonyl-CoA <-> (2R)-ethylmalonyl-CoA  (cytosol)
   Genes: pak:HMPREF0675_4166

9. (3R)-3-Hydroxybutanoyl-CoA hydro-lyase, EC 4.2.1.55
   (R)-3-Hydroxybutanoyl-CoA <-> H2O + Crotonyl-CoA  (cytosol)
   Genes: afw:Anae109_2677

10. Phosphoglycolate Phosphatase, Glyoxysomal, EC 3.1.3.18
   2-Phosphoglycolate + H2O -> Phosphate + Glycolate  (cytosol)
   Genes: cgy:CGLY_10085

11. (S)-2-Hydroxy-Acid Oxidase, EC 1.1.3.15
   O2 + Glycolate -> H2O2 + Glyoxalate  (cytosol)
   Genes: ftc:DA46_2021 or pak:HMPREF0675_3844 or dsa:Desal_2571

Subsystem: Glyoxylate and dicarboxylate metabolism